One subsystem of GCA_025147325.1 (dienerlab/2026_strain_course), a genome-scale metabolic model of an organism or community that the file does not name: 6 reactions and 2 genes.

1. 4-Coumarate:CoA ligase (AMP-forming), EC 6.2.1.12
   ATP + CoA + 4-Coumarate => H+ + AMP + PPi + 4-Coumaroyl-CoA  (cytosol)
   Genes: CP102262_1_572

2. Caffeate:CoA ligase (AMP-forming), EC 6.2.1.12
   ATP + CoA + Caffeate => H+ + AMP + PPi + Caffeoyl-CoA  (cytosol)
   Genes: CP102262_1_572

3. Ferulate:CoA ligase (AMP-forming), EC 6.2.1.34
   ATP + CoA + Ferulate => H+ + AMP + PPi + Feruloyl-CoA  (cytosol)
   Genes: CP102262_1_558 or CP102262_1_572

4. Sinapate:CoA ligase (AMP-forming), EC 6.2.1.12
   ATP + CoA + Sinapate => H+ + AMP + PPi + Sinapoyl-CoA  (cytosol)
   Genes: CP102262_1_572

5. trans-Cinnamate:CoA ligase (AMP-forming), EC 6.2.1.12
   ATP + CoA + (E)-Cinnamate => H+ + AMP + PPi + Cinnamoyl-CoA  (cytosol)
   Genes: CP102262_1_572

6. 4-coumarate:CoA ligase (AMP-forming), EC 6.2.1.12
   ATP + CoA + 5-Hydroxyferulate => AMP + PPi + 5-Hydroxyferuloyl-CoA  (cytosol)
   Genes: CP102262_1_572

Subsystem: 4-coumarate degradation (aerobic)